Path2Models BMID000000140831: Glycine, serine and threonine metabolism
Organism: Gardnerella vaginalis (strain 409-05)
16 reactions and 26 genes.
The model assigns no subsystems; reactions are grouped by the KEGG pathway of their KEGG reaction, so a group may be only a fragment of its pathway. Arrows are two-way because the pipeline did not curate directions.

1. O-phospho-L-serine phosphohydrolase, EC 3.1.3.2, 3.1.3.26, 3.1.3.3, 3.1.3.8
   H2O + O-phospho-L-serine <=> L-serine + phosphate  (intracellular)
   Genes: HMPREF0424_0898 or MetaCyc_GJPT_895_MONOMER

2. L-serine ammonia-lyase, EC 4.2.1.13, 4.3.1.15, 4.3.1.17, 4.3.1.19
   NH4(+) + pyruvate <=> L-serine  (intracellular)
   Genes: HMPREF0424_0569 or MetaCyc_GJPT_570_MONOMER

3. L-serine hydro-lyase [adding 1-C-(indol-3-yl)glycerol 3-phosphate; L-tryptophan and glyceraldehyde-3-phosphate-forming], EC 4.2.1.20
   H2O + D-glyceraldehyde 3-phosphate + L-tryptophan zwitterion <=> L-serine + (1S,2R)-1-C-(indol-3-yl)glycerol 3-phosphate(2-)  (intracellular)
   Genes: HMPREF0424_1349 or MetaCyc_GJPT_1342_MONOMER

4. 5,10-Methylenetetrahydrofolate:glycine hydroxymethyltransferase, EC 2.1.2.1
   (6R)-5,10-methylenetetrahydrofolate + H2O + glycine <=> L-serine + (6S)-5,6,7,8-tetrahydrofolate  (intracellular)

5. O-phospho-L-homoserine phosphate-lyase (adding water;L-threonine-forming), EC 4.2.3.1, 4.2.99.2
   O-phosphonato-L-homoserine(2-) + H2O <=> L-threonine zwitterion + phosphate  (intracellular)
   Genes: HMPREF0424_1019 or MetaCyc_GJPT_1014_MONOMER

6. L-threonine ammonia-lyase (2-oxobutanoate-forming), EC 4.3.1.19
   NH4(+) + 2-oxobutanoate <=> L-threonine zwitterion  (intracellular)

7. ATP:L-homoserine O-phosphotransferase, EC 2.7.1.39
   H(+) + O-phosphonato-L-homoserine(2-) + ADP <=> ATP + L-homoserine zwitterion  (intracellular)
   Genes: HMPREF0424_1230 or MetaCyc_GJPT_1224_MONOMER

8. L-Homoserine:NAD+ oxidoreductase, EC 1.1.1.3
   H(+) + NADH(2-) + L-aspartate 4-semialdehyde <=> L-homoserine zwitterion + NAD(+)  (intracellular)
   Genes: HMPREF0424_1231

9. L-homoserine:NADP+ oxidoreductase, EC 1.1.1.3
   H(+) + L-aspartate 4-semialdehyde + NADPH <=> L-homoserine zwitterion + NADP(+)  (intracellular)
   Genes: HMPREF0424_1231 or MetaCyc_GJPT_1225_MONOMER

10. L-Aspartate-4-semialdehyde:NADP+ oxidoreductase (phosphorylating), EC 1.2.1.11
   H(+) + 4-phosphonato-L-aspartic acid(2-) + NADPH <=> L-aspartate 4-semialdehyde + NADP(+) + phosphate  (intracellular)
   Genes: HMPREF0424_0130 or MetaCyc_GJPT_130_MONOMER

11. 3-Phospho-D-glycerate:NAD+ 2-oxidoreductase, EC 1.1.1.95
   H(+) + NADH(2-) + 3-phospho-hydroxypyruvate <=> 3-phospho-D-glycerate + NAD(+)  (intracellular)

12. 2-Phospho-D-glycerate 2,3-phosphomutase, EC 5.4.2.1, 5.4.2.4
   3-phospho-D-glycerate <=> 2-phospho-D-glycerate  (intracellular)
   Genes: HMPREF0424_0371 or HMPREF0424_0394 or HMPREF0424_1011 or HMPREF0424_1307 or MetaCyc_GJPT_199_MONOMER or MetaCyc_GJPT_374_MONOMER or MetaCyc_GJPT_397_MONOMER or MetaCyc_GJPT_932_MONOMER or MetaCyc_GJPT_1006_MONOMER or MetaCyc_GJPT_1300_MONOMER

13. Trimethylaminoacetate:L-homosysteine S-methyltransferase, EC 2.1.1.5
   homocysteine zwitterion + betaine <=> N,N-dimethylglycine zwitterion + L-methionine zwitterion  (intracellular)
   Genes: HMPREF0424_0934

14. 3-Phosphoserine:2-oxoglutarate aminotransferase, EC 2.6.1.52
   2-oxoglutarate + O-phospho-L-serine <=> 3-phospho-hydroxypyruvate + L-glutamate  (intracellular)

15. ATP:L-aspartate 4-phosphotransferase, EC 2.7.2.4
   ATP + L-aspartate(1-) <=> 4-phosphonato-L-aspartic acid(2-) + ADP  (intracellular)

16. glycine:oxygen oxidoreductase (deaminating), EC 1.4.3.19, 1.4.3.3
   H2O + glycine + dioxygen <=> NH4(+) + hydrogen peroxide + glyoxylate  (intracellular)
   Genes: MetaCyc_GJPT_1280_MONOMER

Genes: HMPREF0424_0371, HMPREF0424_0394, HMPREF0424_1011, HMPREF0424_1307, MetaCyc_GJPT_199_MONOMER, MetaCyc_GJPT_374_MONOMER, MetaCyc_GJPT_397_MONOMER, MetaCyc_GJPT_932_MONOMER, MetaCyc_GJPT_1006_MONOMER, MetaCyc_GJPT_1300_MONOMER, HMPREF0424_0898, MetaCyc_GJPT_895_MONOMER, HMPREF0424_1019, MetaCyc_GJPT_1014_MONOMER, HMPREF0424_0130, MetaCyc_GJPT_130_MONOMER, HMPREF0424_0569, MetaCyc_GJPT_570_MONOMER, HMPREF0424_1230, MetaCyc_GJPT_1224_MONOMER, HMPREF0424_1231, MetaCyc_GJPT_1225_MONOMER, HMPREF0424_1349, MetaCyc_GJPT_1342_MONOMER, HMPREF0424_0934, MetaCyc_GJPT_1280_MONOMER